One subsystem of SRR9274652.asm1 (Gibbons-Lab/2021_microbiome_course_data), a genome-scale metabolic model of an organism or community that the file does not name: 5 reactions and 3 genes.
The model file names no subsystems; reactions are grouped by the subsystem or pathway that their identifiers have in BiGG, VMH, KEGG or MetaCyc, so a group may be only a fragment of its pathway.

reaction | equation | compartment | EC | gene rule | PMID
Benzyl alcohol dehydrogenase | Benzyl alcohol + NAD+ <-> Benzaldehyde + H+ + NADH | cytosol | 1.1.1.1, 1.1.1.21, 1.1.1.90 | k141_32_378 | -
Benzaldehyde dehydrogenase | Benzaldehyde + H2O + NAD+ <-> Benzoate + 2 H+ + NADH | cytosol | 1.2.1.28, 1.2.1.29 | - | -
Succinyl:benzoate CoA transferase | Benzoate + 4 H+ + Succinyl-CoA <-> Benzoyl-CoA + Succinate | cytosol | - | - | -
Benzoylsuccinyl-CoA thiolase | CoA + 4 H+ + O-Succinylbenzoyl-CoA <-> Benzoyl-CoA + Succinyl-CoA | cytosol | - | - | -
2-[hydroxy(phenyl)methyl]-succinyl-CoA dehydrogenase | (Hydroxymethylphenyl)succinyl-CoA + NAD+ <-> H+ + NADH + O-Succinylbenzoyl-CoA | cytosol | - | k141_19_12 and k141_32_34 | -

Genes: k141_32_378, k141_19_12, k141_32_34

Subsystem: Aromatic Compound degradation